The Consensus Genome-Scale Metabolic Model of Yeast (hongzhonglu/Unified_Yeast_GEMs_Database): Diterpenoid biosynthesis
Organism: Saccharomyces cerevisiae S288C
6 reactions and 21 genes.

1. ent-copalyl-diphosphate lyase (r_4756), EC 5.5.1.13
   geranylgeranyl diphosphate → ent-copalyl diphosphate  (cytoplasm)
   Genes: Neurospora_crassa@Seq_2793 or Botrytis_cinerea@Seq_8017 or Aspergillus_nidulans@Seq_8472
   KEGG R02068; MetaNetX MNXR107295

2. ent-copalyl-diphosphate diphosphate-lyase (r_4882), EC 4.2.3.19
   ent-copalyl diphosphate → diphosphate + ent-kaur-16-ene  (cytoplasm)
   Genes: Botrytis_cinerea@Seq_8017 or Neurospora_crassa@Seq_2793 or Aspergillus_nidulans@Seq_8472
   KEGG R05092; MetaNetX MNXR109314

3. "ent-kaur-16-ene,[reduced DPH---hemoprotein reductase]:oxygen oxidoreductase (hydroxylating)" (r_4850), EC 1.14.13.78
   H+ + NADPH + oxygen + ent-kaur-16-ene → H2O + NADP(+) + Kaur-16-en-18-ol  (cytoplasm)
   Genes: Aspergillus_nidulans@Seq_8578 or Aspergillus_nidulans@Seq_4230 or Botrytis_cinerea@Seq_14243 or Fusarium_graminearum@Seq_9660 or Aspergillus_nidulans@Seq_6050 or Fusarium_graminearum@Seq_8229 or Fusarium_graminearum@Seq_10270 or Aspergillus_nidulans@Seq_65 or Aspergillus_nidulans@Seq_67 or Fusarium_graminearum@Seq_714 or Aspergillus_nidulans@Seq_6622 or Stagonospora_nodorum@Seq_4785 or Fusarium_graminearum@Seq_8050 or Arthrobotrys_oligospora@Seq_8979 or Xylona_heveae@Seq_5608 or Fusarium_graminearum@Seq_8303 or Aspergillus_nidulans@Seq_1151
   KEGG R06291; MetaNetX MNXR110112

4. "ent-Kaur-16-ene,[reduced DPH---hemoprotein reductase]:oxygen oxidoreductase (hydroxylating)" (r_4851), EC 1.14.13.78
   H+ + NADPH + oxygen + Kaur-16-en-18-ol → 2 H2O + NADP(+) + Kaur-16-en-18-al  (cytoplasm)
   Genes: Aspergillus_nidulans@Seq_8578 or Aspergillus_nidulans@Seq_4230 or Botrytis_cinerea@Seq_14243 or Fusarium_graminearum@Seq_9660 or Aspergillus_nidulans@Seq_6050 or Fusarium_graminearum@Seq_8229 or Fusarium_graminearum@Seq_10270 or Aspergillus_nidulans@Seq_65 or Aspergillus_nidulans@Seq_67 or Fusarium_graminearum@Seq_714 or Aspergillus_nidulans@Seq_6622 or Stagonospora_nodorum@Seq_4785 or Fusarium_graminearum@Seq_8050 or Arthrobotrys_oligospora@Seq_8979 or Xylona_heveae@Seq_5608 or Fusarium_graminearum@Seq_8303 or Aspergillus_nidulans@Seq_1151
   KEGG R06292; MetaNetX MNXR110113

5. "ent-Kaur-16-ene,[reduced DPH---hemoprotein reductase]:oxygen oxidoreductase (hydroxylating)" (r_4852), EC 1.14.13.78
   NADPH + oxygen + Kaur-16-en-18-al → H2O + NADP(+) + ent-kaur-16-en-19-oate  (cytoplasm)
   Genes: Aspergillus_nidulans@Seq_8578 or Aspergillus_nidulans@Seq_4230 or Botrytis_cinerea@Seq_14243 or Fusarium_graminearum@Seq_9660 or Aspergillus_nidulans@Seq_6050 or Fusarium_graminearum@Seq_8229 or Fusarium_graminearum@Seq_10270 or Aspergillus_nidulans@Seq_65 or Aspergillus_nidulans@Seq_67 or Fusarium_graminearum@Seq_714 or Aspergillus_nidulans@Seq_6622 or Stagonospora_nodorum@Seq_4785 or Fusarium_graminearum@Seq_8050 or Arthrobotrys_oligospora@Seq_8979 or Xylona_heveae@Seq_5608 or Fusarium_graminearum@Seq_8303 or Aspergillus_nidulans@Seq_1151
   KEGG R06293; MetaNetX MNXR110114

6. "Geranylgeranyl diphosphate-lyase (fusicocca-2,10(14)-diene-forming)" (r_5006), EC 4.2.3.43
   geranylgeranyl diphosphate → diphosphate + fusicocca-2,10(14)-diene  (cytoplasm)
   Genes: Stagonospora_nodorum@Seq_9613
   KEGG R09123; MetaNetX MNXR112563